One subsystem of EMBL GEMs Oceanobacillus massiliensis str N diop Ndiop, a genome-scale metabolic model of Oceanobacillus massiliensis str N diop Ndiop: 72 reactions and 86 genes.
The model file names no subsystems; reactions are grouped by the subsystem or pathway that their identifiers have in BiGG, VMH, KEGG or MetaCyc, so a group may be only a fragment of its pathway.

reaction | equation | compartment | EC | gene rule | PMID
2 Phosphoglycolate transport inout via proton symport | H+ [extracellular space] + 2-Phosphoglycolate [extracellular space] <-> 2-Phosphoglycolate [cytosol] + H+ [cytosol] | several | - | - | -
L arabinitol transport via passive diffusion | L Arabinitol [extracellular space] <-> L Arabinitol [cytosol] | several | - | - | -
N-Acetyl-D-glucosamine transport via PEP:Pyr PTS | Phosphoenolpyruvate [cytosol] + N-Acetyl-D-glucosamine [extracellular space] -> N-Acetyl-D-glucosamine 6-phosphate [cytosol] + Pyruvate [cytosol] | several | - | WP_010648247.1 | -
Adenosine transport in via proton symport | Adenosine [extracellular space] + H+ [extracellular space] -> Adenosine [cytosol] + H+ [cytosol] | several | - | WP_010650201.1 | -
Cadmium transport out via ABC system | ATP [cytosol] + Cadmium [cytosol] + H2O [cytosol] -> ADP [cytosol] + H+ [cytosol] + Phosphate [cytosol] + Cadmium [extracellular space] | several | 3.6.3.46 | WP_010651462.1 | -
Cadminum transport out via antiport | Cadmium [cytosol] + H+ [extracellular space] + Potassium [extracellular space] -> H+ [cytosol] + Potassium [cytosol] + Cadmium [extracellular space] | several | - | WP_010649598.1 | -
Choline sulfate transport in via ABC system | ATP [cytosol] + H2O [cytosol] + Choline sulfate [extracellular space] -> ADP [cytosol] + H+ [cytosol] + Phosphate [cytosol] + Choline sulfate [cytosol] | several | - | - | -
Citrate transport in via Ni complex | Citrate [extracellular space] + H+ [extracellular space] + Nickel [extracellular space] -> Citrate [cytosol] + H+ [cytosol] + Nickel [cytosol] | several | - | - | -
Cobalt transport via ABC system | ATP [cytosol] + H2O [cytosol] + Co2+ [extracellular space] -> ADP [cytosol] + Co2+ [cytosol] + H+ [cytosol] + Phosphate [cytosol] | several | - | WP_010652065.1 and WP_010652066.1 and WP_010652067.1 | -
Copper export via ATPase | ATP [cytosol] + Cu2+ [cytosol] + H2O [cytosol] -> ADP [cytosol] + H+ [cytosol] + Phosphate [cytosol] + Cu2+ [extracellular space] | several | 3.6.3.4 | WP_010650130.1 or WP_010650472.1 or WP_010650482.1 | -
Cytidine transport in via proton symport | Cytidine [extracellular space] + H+ [extracellular space] -> Cytidine [cytosol] + H+ [cytosol] | several | - | WP_010650201.1 | -
D-alanine transport via proton symport | D-Alanine [extracellular space] + H+ [extracellular space] <-> D-Alanine [cytosol] + H+ [cytosol] | several | - | WP_010648004.1 or WP_010651466.1 | -
Dodecanoate transport via proton symport | Dodecanoate (n-C12:0) [periplasm] + H+ [periplasm] -> Dodecanoate (n-C12:0) [cytosol] + H+ [cytosol] | several | - | - | -
Dipeptide transport via ABC system  cgly | ATP [cytosol] + H2O [cytosol] + Cys-Gly [extracellular space] -> ADP [cytosol] + Cys-Gly [cytosol] + H+ [cytosol] + Phosphate [cytosol] | several | - | WP_010648334.1 and WP_010648336.1 and WP_010648338.1 and WP_010648340.1 | -
D-serine transport via proton symport | H+ [extracellular space] + D-Serine [extracellular space] <-> H+ [cytosol] + D-Serine [cytosol] | several | - | WP_010651466.1 | -
Iron (II) transport via ABC system | ATP [cytosol] + H2O [cytosol] + Fe2+ [extracellular space] -> ADP [cytosol] + Fe2+ [cytosol] + H+ [cytosol] + Phosphate [cytosol] | several | - | WP_010648886.1 or WP_010651035.1 | -
Iron (III) transport via ABC system | ATP [cytosol] + H2O [cytosol] + Fe3+ [extracellular space] -> ADP [cytosol] + Fe3+ [cytosol] + H+ [cytosol] + Phosphate [cytosol] | several | 3.6.3.30 | WP_010651314.1 and WP_081498532.1 and WP_081498538.1 | -
D-fructose transport via PEP:Pyr PTS | Phosphoenolpyruvate [cytosol] + D-Fructose [extracellular space] -> D-Fructose 1-phosphate [cytosol] + Pyruvate [cytosol] | several | - | WP_010651506.1 or (WP_010647321.1 and WP_010647487.1 and WP_010651506.1) | -
Fumarate reversible transport via symport | Fumarate [extracellular space] + H+ [extracellular space] <-> Fumarate [cytosol] + H+ [cytosol] | several | - | WP_044476819.1 | -
Galactitol transport via PEP:Pyr PTS | Phosphoenolpyruvate [cytosol] + Galactitol [extracellular space] -> Galactitol 1-phosphate [cytosol] + Pyruvate [cytosol] | several | - | WP_010648209.1 and WP_010648211.1 and WP_010648213.1 | -
D-galacturonate transport via proton symport, reversible | D-Galacturonate [extracellular space] + H+ [extracellular space] <-> D-Galacturonate [cytosol] + H+ [cytosol] | several | - | WP_010649708.1 | -
D gluconate transport via proton symport | H+ [extracellular space] + D Gluconate [extracellular space] -> H+ [cytosol] + D Gluconate [cytosol] | several | - | WP_010652008.1 | -
D-gluconate transport via proton symport, reversible | D-Gluconate [extracellular space] + H+ [extracellular space] <-> D-Gluconate [cytosol] + H+ [cytosol] | several | - | WP_010652008.1 | -
D-glucose transport via PEP:Pyr PTS | Phosphoenolpyruvate [cytosol] + D-Glucose [extracellular space] -> D-Glucose 6-phosphate [cytosol] + Pyruvate [cytosol] | several | - | WP_010647321.1 and WP_010647487.1 and WP_010648019.1 | -
D-glucuronate transport via proton symport, reversible | D-Glucuronate [extracellular space] + H+ [extracellular space] <-> D-Glucuronate [cytosol] + H+ [cytosol] | several | - | WP_010649708.1 | -
L-glutamine transport via ABC system | ATP [cytosol] + H2O [cytosol] + L-Glutamine [extracellular space] -> ADP [cytosol] + L-Glutamine [cytosol] + H+ [cytosol] + Phosphate [cytosol] | several | 3.6.3.21 | WP_010650257.1 and WP_010650258.1 and WP_010650259.1 | -
L-glutamate transport via ABC system | ATP [cytosol] + H2O [cytosol] + L-Glutamate [extracellular space] -> ADP [cytosol] + L-Glutamate [cytosol] + H+ [cytosol] + Phosphate [cytosol] | several | 3.6.3.21 | WP_010651063.1 and WP_010651064.1 | -
L glutamate transport via proton symport  reversible | L-Glutamate [extracellular space] + H+ [extracellular space] <-> L-Glutamate [cytosol] + H+ [cytosol] | several | - | WP_010648933.1 or WP_044476819.1 | -
Na+/glutamate symport | L-Glutamate [extracellular space] + Sodium [extracellular space] -> L-Glutamate [cytosol] + Sodium [cytosol] | several | - | WP_010648933.1 | -
Glycine betaine transport via ABC system | ATP [cytosol] + H2O [cytosol] + Glycine betaine [extracellular space] -> ADP [cytosol] + Glycine betaine [cytosol] + H+ [cytosol] + Phosphate [cytosol] | several | - | WP_010648873.1 and WP_010648874.1 and WP_010650428.1 | -
Glycine betaine transport via proton symport, reversible | Glycine betaine [extracellular space] + H+ [extracellular space] <-> Glycine betaine [cytosol] + H+ [cytosol] | several | - | WP_010647405.1 or WP_010650307.1 or WP_010651961.1 | -
Glycerol transport via uniport (facilitated diffusion) | Glycerol [extracellular space] -> Glycerol [cytosol] | several | - | WP_010647549.1 | -
Hexadecanoate transport via proton symport | H+ [periplasm] + Hexadecanoate (n-C16:0) [periplasm] -> H+ [cytosol] + Hexadecanoate (n-C16:0) [cytosol] | several | - | WP_044476694.1 | -
L isoleucine reversible transport via proton symport | H+ [extracellular space] + L-Isoleucine [extracellular space] <-> H+ [cytosol] + L-Isoleucine [cytosol] | several | - | WP_010651945.1 | -
Inositol transport in via proton symport | H+ [extracellular space] + Myo-Inositol [extracellular space] <-> H+ [cytosol] + Myo-Inositol [cytosol] | several | - | WP_010648022.1 | -
Potassium transport via uniport (facilitated diffusion) | Potassium [extracellular space] -> Potassium [cytosol] | several | - | WP_010647308.1 | -
L leucine reversible transport via proton symport | H+ [extracellular space] + L-Leucine [extracellular space] <-> H+ [cytosol] + L-Leucine [cytosol] | several | - | WP_010651945.1 | -
D malate transport in via proton symport | H+ [extracellular space] + D-Malate [extracellular space] -> H+ [cytosol] + D-Malate [cytosol] | several | - | - | -
Malate HNa lactate antiporter | L-Lactate [cytosol] + Sodium [cytosol] + 2 H+ [extracellular space] + L-Malate [extracellular space] -> 2 H+ [cytosol] + L-Malate [cytosol] + L-Lactate [extracellular space] + Sodium [extracellular space] | several | - | WP_010647352.1 | -
L malate reversible transport via proton symport | H+ [extracellular space] + L-Malate [extracellular space] <-> H+ [cytosol] + L-Malate [cytosol] | several | - | WP_044476819.1 | -
Namalate symporter | L-Malate [extracellular space] + Sodium [extracellular space] -> L-Malate [cytosol] + Sodium [cytosol] | several | - | WP_010651277.1 | -
Na+/malate symporter | L-Malate [extracellular space] + Sodium [extracellular space] -> L-Malate [periplasm] + Sodium [periplasm] | several | - | WP_044476941.1 | -
Maltose transport via ABC system | ATP [cytosol] + H2O [cytosol] + Maltose [extracellular space] -> ADP [cytosol] + H+ [cytosol] + Maltose [cytosol] + Phosphate [cytosol] | several | 3.6.3.19 | WP_010647743.1 and WP_010647745.1 and WP_010648110.1 | -
MALTHPabc | ATP [cytosol] + H2O [cytosol] + Maltoheptaose [extracellular space] -> ADP [cytosol] + H+ [cytosol] + Maltoheptaose [cytosol] + Phosphate [cytosol] | several | - | - | -
L-methionine transport via ABC system | ATP [cytosol] + H2O [cytosol] + L-Methionine [extracellular space] -> ADP [cytosol] + H+ [cytosol] + L-Methionine [cytosol] + Phosphate [cytosol] | several | - | (WP_010647376.1 and WP_010647377.1 and WP_010647379.1) or (WP_010648628.1 and WP_010651947.1 and WP_010651948.1) | -
L methionine S oxide transport via ABC system | ATP [cytosol] + H2O [cytosol] + L Methionine S oxide [extracellular space] -> ADP [cytosol] + H+ [cytosol] + Phosphate [cytosol] + L Methionine S oxide [cytosol] | several | - | WP_010647376.1 and WP_010647377.1 and WP_010647379.1 | -
Manganese transport via ABC system | ATP [cytosol] + H2O [cytosol] + Mn2+ [extracellular space] -> ADP [cytosol] + H+ [cytosol] + Mn2+ [cytosol] + Phosphate [cytosol] | several | 3.6.3.35 | WP_010647392.1 or (WP_010647393.1 and WP_010647394.1) | -
Mannitol transport via PEP:Pyr PTS | Phosphoenolpyruvate [cytosol] + D-Mannitol [extracellular space] -> D-Mannitol 1-phosphate [cytosol] + Pyruvate [cytosol] | several | - | WP_010647321.1 and WP_010647487.1 and WP_010648230.1 | -
Molybdate transport via ABC system | ATP [cytosol] + H2O [cytosol] + Molybdate [extracellular space] -> ADP [cytosol] + H+ [cytosol] + Molybdate [cytosol] + Phosphate [cytosol] | several | 3.6.3.29 | WP_010647572.1 and WP_010649705.1 and WP_081498480.1 | -
Sodium proton antiporter (H:NA is 2) | Sodium [cytosol] + 2 H+ [extracellular space] -> 2 H+ [cytosol] + Sodium [extracellular space] | several | - | WP_010651458.1 | -
Ammonia ireversible transport (periplasm) | H+ [periplasm] + Ammonium [periplasm] -> H+ [cytosol] + Ammonium [cytosol] | several | - | WP_010650002.1 | -
Phosphate transport via ABC system | ATP [cytosol] + H2O [cytosol] + Phosphate [extracellular space] -> ADP [cytosol] + H+ [cytosol] + 2 Phosphate [cytosol] | several | 3.6.3.27 | WP_010648617.1 and WP_010648618.1 and WP_010648620.1 and WP_010648622.1 | -
Phosphate transport in/out via three Na+ symporter | 3 Sodium [extracellular space] + Phosphate [extracellular space] -> 3 Sodium [cytosol] + Phosphate [cytosol] | several | - | WP_010650894.1 | -
L-proline transport via ABC system | ATP [cytosol] + H2O [cytosol] + L-Proline [extracellular space] -> ADP [cytosol] + H+ [cytosol] + Phosphate [cytosol] + L-Proline [cytosol] | several | - | WP_010648873.1 and WP_010648874.1 and WP_010650428.1 | -
Raffinose transport in via proton symport | H+ [extracellular space] + Raffinose [extracellular space] -> H+ [cytosol] + Raffinose [cytosol] | several | - | - | -
Riboflavin transport in via proton symport | H+ [extracellular space] + Riboflavin [extracellular space] -> H+ [cytosol] + Riboflavin [cytosol] | several | - | WP_010647299.1 | -
Sulfate transport in via proton symport | H+ [extracellular space] + Sulfate [extracellular space] -> H+ [cytosol] + Sulfate [cytosol] | several | - | WP_010649841.1 | -
Spermidine transport via ABC system | ATP [cytosol] + H2O [cytosol] + Spermidine [extracellular space] -> ADP [cytosol] + H+ [cytosol] + Phosphate [cytosol] + Spermidine [cytosol] | several | 3.6.3.31 | WP_010648669.1 and WP_010648672.1 and WP_010648674.1 and WP_010648676.1 | -
Sulfur diffusion | Sulfur [extracellular space] <-> Sulfur [cytosol] | several | - | none (spontaneous) | -
Sucrose transport via PEP:Pyr PTS | Phosphoenolpyruvate [cytosol] + Sucrose [extracellular space] -> Pyruvate [cytosol] + Sucrose 6-phosphate [cytosol] | several | - | - | -
Tartrate/succinate antiporter | Succinate [cytosol] + L-tartrate [extracellular space] <-> L-tartrate [cytosol] + Succinate [extracellular space] | several | - | - | -
Thymidine transport in via proton symport | H+ [extracellular space] + Thymidine [extracellular space] -> H+ [cytosol] + Thymidine [cytosol] | several | - | WP_010650201.1 | -
L threonine reversible transport via proton symport | H+ [extracellular space] + L-Threonine [extracellular space] <-> H+ [cytosol] + L-Threonine [cytosol] | several | - | WP_010648291.1 | -
Trehalose transport via PEP:Pyr PTS | Phosphoenolpyruvate [cytosol] + Trehalose [extracellular space] -> Pyruvate [cytosol] + Alpha,alpha'-Trehalose 6-phosphate [cytosol] | several | 2.7.1.69 | WP_010647321.1 and WP_010647487.1 and WP_010651776.1 | -
L tryptophan reversible transport via proton symport | H+ [extracellular space] + L-Tryptophan [extracellular space] <-> H+ [cytosol] + L-Tryptophan [cytosol] | several | - | WP_010650115.1 | -
Uracil transport in via proton symport | H+ [extracellular space] + Uracil [extracellular space] -> H+ [cytosol] + Uracil [cytosol] | several | - | WP_010651420.1 | -
Urate permease | H+ [extracellular space] + Urate [extracellular space] <-> H+ [cytosol] + Urate [cytosol] | several | - | WP_010650245.1 | -
L valine reversible transport via proton symport | H+ [extracellular space] + L-Valine [extracellular space] <-> H+ [cytosol] + L-Valine [cytosol] | several | - | WP_010651945.1 | -
Xanthine transport in via proton symport | H+ [extracellular space] + Xanthine [extracellular space] -> H+ [cytosol] + Xanthine [cytosol] | several | - | WP_010650245.1 | -
D-xylose transport in via proton symport | H+ [extracellular space] + D-Xylose [extracellular space] -> H+ [cytosol] + D-Xylose [cytosol] | several | - | WP_044476758.1 | -
Zinc transport out via antiport | Zinc [cytosol] + H+ [extracellular space] + Potassium [extracellular space] -> H+ [cytosol] + Potassium [cytosol] + Zinc [extracellular space] | several | - | WP_010649598.1 | -
Zinc transport via ABC system | ATP [cytosol] + H2O [cytosol] + Zinc [extracellular space] -> ADP [cytosol] + H+ [cytosol] + Phosphate [cytosol] + Zinc [cytosol] | several | 3.6.3.5 | WP_010647392.1 or (WP_010647393.1 and WP_010647394.1) | -

Genes: WP_010648247.1, WP_010650201.1, WP_010651462.1, WP_010649598.1, WP_010652065.1, WP_010652066.1, WP_010652067.1, WP_010650130.1, WP_010650472.1, WP_010650482.1, WP_010648004.1, WP_010651466.1, WP_010648334.1, WP_010648336.1, WP_010648338.1, WP_010648340.1, WP_010648886.1, WP_010651035.1, WP_010651314.1, WP_081498532.1, WP_081498538.1, WP_010651506.1, WP_010647321.1, WP_010647487.1, WP_044476819.1, WP_010648209.1, WP_010648211.1, WP_010648213.1, WP_010649708.1, WP_010652008.1, WP_010648019.1, WP_010650257.1, WP_010650258.1, WP_010650259.1, WP_010651063.1, WP_010651064.1, WP_010648933.1, WP_010648873.1, WP_010648874.1, WP_010650428.1, WP_010647405.1, WP_010650307.1, WP_010651961.1, WP_010647549.1, WP_044476694.1, WP_010651945.1, WP_010648022.1, WP_010647308.1, WP_010647352.1, WP_010651277.1, WP_044476941.1, WP_010647743.1, WP_010647745.1, WP_010648110.1, WP_010647376.1, WP_010647377.1, WP_010647379.1, WP_010648628.1, WP_010651947.1, WP_010651948.1, WP_010647392.1, WP_010647393.1, WP_010647394.1, WP_010648230.1, WP_010647572.1, WP_010649705.1, WP_081498480.1, WP_010651458.1, WP_010650002.1, WP_010648617.1, WP_010648618.1, WP_010648620.1, WP_010648622.1, WP_010650894.1, WP_010647299.1, WP_010649841.1, WP_010648669.1, WP_010648672.1, WP_010648674.1, WP_010648676.1, WP_010648291.1, WP_010651776.1, WP_010650115.1, WP_010651420.1, WP_010650245.1, WP_044476758.1

Subsystem: Transport